Taurine and hypotaurine metabolism in Rhodobacter sphaeroides (strain ATCC 17029 / ATH 2.4.9)
Subsystem of Path2Models BMID000000141445, a genome-scale metabolic model of Rhodobacter sphaeroides (strain ATCC 17029 / ATH 2.4.9). It holds 6 reactions and 15 genes.
The model assigns no subsystems; reactions are grouped by the KEGG pathway of their KEGG reaction, so a group may be only a fragment of its pathway. Arrows are two-way because the pipeline did not curate directions.

1. L-glutamate:NAD+ oxidoreductase (deaminating), EC 1.4.1.2, 1.4.1.3, 1.4.1.4
   H2O + NAD(+) + L-glutamate <-> H(+) + NADH(2-) + NH4(+) + 2-oxoglutarate  (intracellular)
   Genes: Rsph17029_2051 or Rsph17029_1822 or Rsph17029_2422 or Rsph17029_2807 or Rsph17029_2810 or Rsph17029_3084

2. L-Alanine:NAD+ oxidoreductase (deaminating), EC 1.4.1.1
   H2O + L-alanine zwitterion + NAD(+) <-> H(+) + NADH(2-) + NH4(+) + pyruvate  (intracellular)
   Genes: Rsph17029_2378 or Rsph17029_1888 or MetaCyc_GHC8_2416_MONOMER

3. taurine:pyruvate aminotransferase, EC 2.6.1.77
   pyruvate + taurine <-> L-alanine zwitterion + sulfoacetaldehyde  (intracellular)
   Genes: Rsph17029_2602

4. (5-L-glutamyl)-peptide:taurine 5-glutamyltransferase, EC 2.3.2.2
   taurine + (5-L-Glutamyl)-peptide <-> a peptide + 5-Glutamyl-taurine  (intracellular)
   Genes: Rsph17029_0149 or Rsph17029_4005

5. ATP:acetate phosphotransferase, EC 2.7.2.1, 2.7.2.15
   acetyl phosphate(2-) + ADP <-> acetate + ATP  (intracellular)
   Genes: Rsph17029_2914 or MetaCyc_GHC8_2958_MONOMER

6. acetyl-CoA:phosphate acetyltransferase, EC 2.3.1.8
   CoA + acetyl phosphate(2-) <-> acetyl-CoA(4-) + phosphate  (intracellular)
   Genes: MetaCyc_GHC8_2959_MONOMER